817.86 (emmamglass/PATHGENN): Reactions with no subsystem
Organism: Bacteroides fragilis
103 reactions and 197 genes.
The model names genes by KEGG entries, such as caby:Cabys_1654. These are probably homologs, not this organism's own genes.

reaction | equation | compartment | EC | gene rule | PMID
Pled | 2 GTP <=> cdiGMP + 2 PPi + 2 H+ | cytosol | 2.7.7.65 | caby:Cabys_1654 or sua:Saut_1873 or mpc:Mar181_1915 or fln:FLA_1421 or kst:KSMBR1_1896 or nap:C3L23_00405 or smiz:4412673_01428 or jaz:YQ44_17620 or gba:J421_2715 or mai:MICA_2186 or pcm:AY601_2202 or mfz:AOB57_012800 or tjr:TherJR_1765 or pep:AQ505_20000 or sbx:CA265_01480 or stha:NCTC11429_05170 or pek:FFJ24_001360 | -
Phosphodiesterase (Misleading) | H2O + cdiGMP <=> 5'-Phosphoguanylyl(3'->5')guanosine + H+ | cytosol | 3.1.4.52 | vqi:CCZ37_04540 | -
(FeFe)-hydrogenase | 2 Reducedferredoxin + 2 H+ <=> 2 Oxidizedferredoxin + H2 | cytosol | 1.12.7.2, 1.12.99.- | atm:ANT_22050 or nth:Nther_0884 or mfo:Metfor_0144 | -
2-oxoglutarate synthase | Succinyl-CoA + CO2 + H+ + Reducedferredoxin <=> CoA + 2-Oxoglutarate + Oxidizedferredoxin | cytosol | 1.2.7.3 | bfr:BF1646 or bfr:BF1648 or bfr:BF4441 or tsh:Tsac_2162 or bfr:BF1649 or bfr:BF1645 or cex:CSE_02150 or bfr:BF4440 | -
rxn41598_c | 40 H2O + 40 ATP + N2 + 12 Reduced-ferredoxins <=> 40 ADP + 40 Phosphate + 2 NH3 + 26 H+ + 3 H2 + 12 Oxidized-ferredoxins | cytosol | 1.18.6.2 | - | -
Udp Glucose Nad 6 Oxidoreductase | UDP-glucose + H2O + NAD => UDPglucuronate + NADH + 4 H+ | cytosol | - | bfr:BF3920 or bfr:BF2297 or bfg:BF638R_1541 or bfs:BF9343_1478 | -
Alpha-D-Glucuronate:N-Acetyl-Beta-D-Galactosaminyl-(1->4)-Beta-D-Glucuronosyl-Proteoglycan 3-Beta-Glucuronosyltransferase | N-Acetyl-beta-D-galactosaminyl-(1->4)-beta-D- glucuronosylproteoglycan + UDPglucuronate <=> beta-D-Glucuronosyl-(1->3)-N-acetyl-beta-D-galactosaminyl-(1->4)- beta-D-glucuronosylproteoglycan + UDP | cytosol | 2.4.1.226 | pmu:PM0775 or cph:Cpha266_2341 or this:HZT40_01845 or ag:BAC00523 or this:HZT40_01820 | -
Udp-N-Acetyl-D-Galactosamine:D-Glucuronyl-N-Acetyl-1,3-Beta-D-Galactosaminylproteoglycan Beta-1,4-N-Acetylgalactosaminyltransferase | D-Glucuronyl-N-acetyl-1,3-beta-D-galactosaminylproteoglycan + UDP-N-acetyl-D-galactosamine <=> N-Acetyl-beta-D-galactosaminyl-1,4-beta-D-glucuronyl-N-acetyl-1,3- beta-D-galactosaminylproteoglycan + UDP | cytosol | 2.4.1.175 | pmu:PM0775 or cph:Cpha266_2341 or this:HZT40_01845 or ag:BAC00523 or this:HZT40_01820 | -
dTDPglucose 4-epimerase | dTDPglucose <=> dTDP-galactose | cytosol | 5.1.3.2 | bvs:BARVI_07710 or bic:LMTR13_10810 or mdn:JT25_008190 or fcr:HYN56_01755 or bfb:VU15_06460 or bfr:BF2592 or dsx:GD604_01460 | -
Hydrogen Sulfide Nadp Oxidoreductase | H2S + 3 H2O + NADP <=> Sulfite + NADPH + 5 H+ | cytosol | - | rpc:RPC_0660 or azc:AZC_1828 or vig:BKP57_10265 or hhf:E2K99_05315 | -
O3-Acetyl-L-serine acetate-lyase (adding hydrogen sulfide) | H2S2O3 + O-Acetyl-L-serine + trdrd <=> Acetate + H+ + Sulfite + L-Cysteine + trdox | cytosol | 2.5.1.47, 2.5.1.49 | bfr:BF4576 or bfr:BF3545 or bfs:BF9343_3165 or deu:DBW_0252 or bfr:BF0991 or pfla:Pflav_073950 or bfr:BF1406 | -
Protein biosynthesis | 0.5 L-Alanine + 0.25 L-Arginine + 0.5 L-Asparagine + 0.5 L-Aspartate + 0.05 L-Cysteine + 0.25 L-Glutamine + 0.5 L-Glutamate + 0.5 Glycine + 0.05 L-Histidine + 0.5 L-Isoleucine + 0.5 L-Leucine + 0.5 L-Lysine + 0.25 L-Methionine + 0.5 L-Phenylalanine + 0.25 L-Proline + 0.5 L-Serine + 0.5 L-Threonine + 0.05 L-Tryptophan + 0.25 L-Tyrosine + 0.5 L-Valine + H2O + 20 ATP => Protein biosynthesis + 20 ADP + 20 Phosphate | cytosol | - | - | -
Biomass Reaction | 0.4 Protein biosynthesis + 0.15 RNA transcription + 0.05 DNA replication + 0.05 Lipid + 0.2 Cofactor Pool + 20 H2O + 20 ATP => Biomass + 20 ADP + 20 Phosphate | cytosol | - | - | -
Cyanoglycoside glucohydrolase | Cyanoglycoside + H2O <=> Cyanohydrin + D-Glucose | cytosol | 3.2.1.21 | salh:HMF8227_00894 or bfs:BF9343_2818 or bfb:VU15_03505 or ttu:TERTU_3750 or bfb:VU15_01260 or bfr:BF4372 or bfs:BF9343_0274 or bfs:BF9343_2813 or bis:DXK01_002960 or bfg:BF638R_0824 or dun:FDZ78_00815 or bfr:BF0940 | -
B-Galactosidase | D-Glucose + Galactose => LACT + H2O | cytosol | 3.2.1.108, 3.2.1.23 | pgs:CPT03_12245 or ctx:Clo1313_2861 or ttf:THTE_2820 or alus:STSP2_02529 or bfr:BF3244 or alus:STSP2_02465 or bcac:CGC64_03275 or bfs:BF9343_1591 or tsc:TSC_c19250 or luo:HHL09_23130 or vbl:L21SP4_02132 or bfs:BF9343_0029 or bfb:VU15_01205 or bfs:BF9343_0156 or ttj:TTHB032 or bfb:VU15_03025 or fgl:EM308_03155 or grc:GI584_08315 or bfs:BF9343_1733 or alus:STSP2_02551 or bfg:BF638R_3232 or pmw:B2K_29645 or bfb:VU15_03950 or lrs:PX52LOC_03356 | -
N-Acetylmuramoyl-Ala amidohydrolase | N-Acetylmuramoyl-Ala + H2O <=> N-Acetyl-D-muramoate + L-Alanine | cytosol | 3.5.1.28 | lys:LBYS11_15145 or cth:Cthe_0605 or bfs:BF9343_3263 or aso:SFBmNL_00249 or aap:NT05HA_0610 or bfr:BF3823 or agd:FRZ59_04470 or hals:D7D81_17375 or bfs:BF9343_2698 or btm:MC28_4469 or asm:MOUSESFB_0218 or afla:FHG64_01435 or bst:GYO_0252 or ssr:SALIVB_1124 or gmc:GY4MC1_0317 | -
Dihydrolipoamide Dehydrogenase | Dihydrolipoamide + NAD <=> Lipoamide + NADH + H+ | cytosol | 1.8.1.4 | bfr:BF1618 or bfr:BF0024 | -
3-Methyl-2-Oxobutanoate:Lipoamide Oxidoreductase(Decarboxylating And Acceptor-2-Methylpropanoylating) | 3-Methyl-2-oxobutanoate + H+ + Lipoamide => S-(2-Methylpropionyl)-dihydrolipoamide + CO2 | cytosol | 1.2.4.4 | bfs:BF9343_1555 or sta:STHERM_c19760 or vbl:L21SP4_02476 | -
2-oxoisovalerate dehydrogenase, putative / 3-methyl-2-oxobutanoate dehydrogenase, putative / branched-chain alpha-keto acid dehydrogenase E1 alpha subunit, putative | 2-Oxo-3-methylvalerate + H+ + Lipoamide <=> S-(2-Methylbutanoyl)-dihydrolipoamide + CO2 | cytosol | 1.2.4.4 | bfs:BF9343_1555 or sta:STHERM_c19760 or vbl:L21SP4_02476 | -
Histidinol dehydrogenase | H2O + 2 NAD + L-Histidinol <=> 2 NADH + 3 H+ + L-Histidine | cytosol | 1.1.1.23 | tpi:TREPR_3204 or bfs:BF9343_2943 | -
Cytochrome C Oxidase | 4 Cytochrome c2+ + O2 + 4 H+ <=> 4 Cytochrome c3+ + 2 H2O | cytosol | 1.7.2.1, 1.9.3.1 | bue:BRPE67_ACDS02010 or bgo:BM43_1044 or bul:BW21_3430 or hhy:Halhy_4875 or buz:AYM40_01460 | -
Ferrocytochrome C Oxygen Oxidoreductase | 3 O2 + 12 H+ + 4 Cytochrome c2+ <=> 6 H2O + 4 Cytochrome c3+ | cytosol | - | - | -
biotin carboxylase | Holo-[carboxylase] + ATP + H2CO3 <=> Carboxybiotin-carboxyl-carrier protein + ADP + Phosphate + H+ | cytosol | 6.3.4.14 | bfs:BF9343_1544 or bfr:BF3529 | -
2-dehydro-L-idonate:NADP+ 5-oxidoreductase | 2-Dehydro-D-galactonate + NADP <=> 2,5-diketo-D-gluconate + NADPH + H+ | cytosol | 1.1.1.274 | bdo:EL88_22440 or bfs:BF9343_2041 or asg:FB03_06435 | -
2-Propyn-1-al:NAD+ oxidoreductase | 2-Propyn-1-al + H2O + NAD <=> Propynoate + NADH + 2 H+ | cytosol | 1.2.1.3 | sld:T261_0279 | -
tRNA-guanine:queuine tRNA-ribosyltransferase | Base Q + tRNA guanine <=> tRNA queuine + Guanine | cytosol | 2.4.2.29 | bfs:BF9343_2309 or psf:PSE_3210 | -
UDP-N-acetyl-D-glucosamine:protein-O-beta-N-acetyl-D-glucosaminyl transferase | [Protein]-L-serine + UDP-N-acetylglucosamine <=> [Protein]-3-O-(N-acetyl-D-glucosaminyl)-L-serine + UDP | cytosol | 2.4.1.255 | puf:UFO1_2904 or pft:JBW_01759 or cyp:PCC8801_3267 | -
ATP:adenylylsulfate 3'-phosphotransferase | ATP + Adenylylselenate <=> 3'-Phosphoadenylylselenate + ADP + H+ | cytosol | 2.7.1.25 | fer:FNB15_04195 or alus:STSP2_00020 or bbt:BBta_6984 or bfs:BF9343_1594 or aol:S58_11700 or taz:TREAZ_1731 | -
CTP:tRNA cytidylyltransferase | tRNA with a 3' cytidine + CTP <=> tRNA with a 3' CC + PPi + H+ | cytosol | 2.7.7.72 | gfo:GFO_2283 or dba:Dbac_1254 | -
ATP:tRNA adenylyltransferase | tRNA with a 3' CC + ATP <=> tRNA with a 3' CCA end + PPi + H+ | cytosol | 2.7.7.72 | gfo:GFO_2283 or dba:Dbac_1254 | -
3'(2'),5'-BISPHOSPHATE-NUCLEOTIDASE-RXN | Adenosine 3-5-bisphosphate + H2O => Phosphate + AMP | cytosol | 3.1.3.7 | kst:KSMBR1_2007 or dat:HRM2_10850 or bfr:BF1665 or bfr:BF3900 | -
Purine-Nucleoside:Phosphate Ribosyltransferase | Purine + Ribose 1-phosphate => Nebularine + Phosphate | cytosol | 2.4.2.1 | bfr:BF3453 | -
Melibiose Galactohydrolase (Glc-A) | H2O + Melibiose <=> Galactose + ALPHA-D-GLUCOSE | cytosol | - | bfs:BF9343_0230 or sphn:BV902_06600 or bfs:BF9343_0475 or bfs:BF9343_4081 or bfs:BF9343_1347 | -
4-O-beta-D-mannopyranosyl-D-glucopyranose:phosphate alpha-D-mannosyltransferase | D-Mannose1-phosphate + ALPHA-D-GLUCOSE => (Glc)1 (Man)1 + Phosphate | cytosol | 2.4.1.281 | bfs:BF9343_0737 or rmr:Rmar_2440 | -
Atp:L-Selenomethione S-Adenosyltransferase | H2O + ATP + Selenomethionine <=> Se-Adenosylselenomethionine + Phosphate + PPi + H+ | cytosol | 2.5.1.6 | bfr:BF0061 | -
GDP-mannose:GlcA-beta-(1->2)-D-Man-alpha-(1->3)-D-Glc-beta-(1->4)-D-Glc-alpha-1-diphospho-ditrans,octacis-undecaprenol 4-beta-mannosyltransferase | D-GlcA-beta-(1->2)-D-Man-alpha-(1->3)-D-Glc-beta-(1->4)-D-Glc-alpha-1-diphospho-ditrans,octacis-undecaprenol + GDP-mannose <=> D-Man-beta-(1,4)- GlcA-beta-(1,2)-D-Man-alpha-(1,3)-D-Glc-beta-(1,4)-Glc-alpha-1-diphosphoundecaprenol + GDP | cytosol | 2.4.1.251 | bvs:BARVI_07010 or mik:FOE78_04005 | -
4-amino-4-deoxy-alpha-L-arabinopyranosyl ditrans,octacis-undecaprenyl phosphate:KDO2-lipid A 4-amino-4-deoxy-alpha-L-arabinopyranosyltransferase | kdo2-lipid a + Undecaprenyl phosphate alpha-L-Ara4N <=> alpha-Kdo-(2->4)-alpha-Kdo-(2->6)-[4-P-L-Ara4N]-lipid A + (2Z,6Z,10Z,14Z,18Z,22Z,26Z,30Z,34E,38E)-3,7,11,15,19,23,27,31,35,39,43-undecamethyltetratetraconta-2,6,10,14,18,22,26,30,34,38,42-undecaen-1-yl phosphate | cytosol | 2.4.2.43 | dsa:Desal_2867 or oaq:DZC78_05535 or alm:AO498_13515 | -
UDP-glucose:ditrans,octacis-undecaprenyl-phosphate glucose phosphotransferase | (2Z,6Z,10Z,14Z,18Z,22Z,26Z,30Z,34E,38E)-3,7,11,15,19,23,27,31,35,39,43-undecamethyltetratetraconta-2,6,10,14,18,22,26,30,34,38,42-undecaen-1-yl phosphate + UDP-glucose <=> alpha-D-Glucopyranosyl-diphospho-ditrans,octacis-undecaprenol + UMP | cytosol | 2.7.8.31 | pbor:BSF38_00473 or bfs:BF9343_2695 or btho:Btheta7330_02882 or bic:LMTR13_09660 | -
Undecaprenyl Phosphate-Alpha-L-Ara4N Transferase | Lipid IV(A) + Undecaprenyl phosphate alpha-L-Ara4N <=> Lipid IIA + (2Z,6Z,10Z,14Z,18Z,22Z,26Z,30Z,34E,38E)-3,7,11,15,19,23,27,31,35,39,43-undecamethyltetratetraconta-2,6,10,14,18,22,26,30,34,38,42-undecaen-1-yl phosphate | cytosol | 2.4.2.43 | dsa:Desal_2867 or oaq:DZC78_05535 or alm:AO498_13515 | -
Undecaprenyl Phosphate-Alpha-L-Ara4N Transferase | kdo2-lipid iva + Undecaprenyl phosphate alpha-L-Ara4N <=> 4'-alpha-L-Ara4N-alpha-KDO-(2->4)-alpha-KDO-(2->6)-lipid IVA + (2Z,6Z,10Z,14Z,18Z,22Z,26Z,30Z,34E,38E)-3,7,11,15,19,23,27,31,35,39,43-undecamethyltetratetraconta-2,6,10,14,18,22,26,30,34,38,42-undecaen-1-yl phosphate | cytosol | 2.4.2.43 | dsa:Desal_2867 or oaq:DZC78_05535 or alm:AO498_13515 | -
acetyl-CoA:phosphinothricin N-acetyltransferase | L-2-Amino-4-(hydroxymethylphosphinyl)butanoate + Acetyl-CoA <=> N-Acetylphinothricin + CoA + H+ | cytosol | 2.3.1.183 | mmw:Mmwyl1_0488 | -
R05659 | 2-Inosose => D-2,3-Diketo 4-deoxy-epi-inositol + H2O | cytosol | - | tez:BKM78_09430 | -
Aconitate Hydratase, Glyoxysome | Citrate <=> Isocitrate | cytosol | 4.2.1.3 | bfs:BF9343_3450 | -
ATP:N-acetyl-D-glucosamine 1-phosphotransferase | ATP + N-Acetyl-beta-D-glucosamine <=> 2-acetamido-2-deoxy-1-O-phosphonato-alpha-D-glucopyranose + ADP + H+ | cytosol | 2.7.1.162 | rva:Rvan_3095 | -
ATP:N-acetyl-D-hexosamine 1-phosphotransferase | N-Acetyl-D-hexosamine + ATP <=> 2-acetamido-2-deoxy-1-O-phosphonato-alpha-D-glucopyranose + ADP + H+ | cytosol | 2.7.1.162 | blm:BLLJ_1622 | -
Alpha-Amylase, Amy3, Putative / 1,4-Alpha-D-Glucan Glucanohydrolase, Putative | Starch <=> Dextrin | cytosol | 3.2.1.1 | gct:GC56T3_2854 or bfb:VU15_04290 or bfr:BF3209 | -
4-(phosphonooxy)threonine:NAD oxidoreductase | NAD + 4-(Phosphonooxy)-threonine => NADH + CO2 + 3-Amino-2-oxopropyl phosphate | cytosol | 1.1.1.262 | bfr:BF1080 | -
(S)-2-Acetolactate pyruvate-lyase (carboxylating) | 2-Hydroxyethyl-ThPP + Pyruvate <=> TPP + (2S)-2-hydroxy-2-methyl-3-oxobutanoate | cytosol | 2.2.1.6 | bfr:BF3762 or bfr:BF3761 | -
(S)-2-Aceto-2-hydroxybutanoate pyruvate-lyase (carboxylating) | 2-Oxobutyrate + 2-Hydroxyethyl-ThPP <=> TPP + 2-Aceto-2-hydroxybutanoate | cytosol | 2.2.1.6 | bfr:BF3762 or bfr:BF3761 | -
2-Acetolactate pyruvate-lyase (carboxylating) | Pyruvate + 2-Hydroxyethyl-ThPP <=> TPP + ALCTT | cytosol | 2.2.1.6 | bfr:BF3762 or bfr:BF3761 | -
Fructokinase | ATP + D-Fructose <=> ADP + H+ + D-fructose-6-phosphate | cytosol | 2.7.1.1, 2.7.1.4 | bfr:BF2523 or bfs:BF9343_0135 or bme:BMEI1779 or bfr:BF3340 | -
GDP-mannose:D-Glc-beta-(1->4)-Glc-alpha-1-diphospho-ditrans,octacis-undecaprenol 3-alpha-mannosyltransferase | D-Glc-beta-(1->4)-Glc-alpha-1-diphospho-ditrans,octacis-undecaprenol + GDP-mannose <=> D-Man-alpha-(1->3)-D-Glc-beta-(1->4)-D-Glc-alpha-1-diphospho-ditrans,octacis-undecaprenol + GDP | cytosol | 2.4.1.252 | mmb:Mmol_1788 | -
glutathione-disulfide reductase | NADH + H+ + Oxidized glutathione <=> NAD + 2 GSH | cytosol | 1.8.1.7 | llm:llmg_2331 | -
Glucose 6-Phosphate Dehydrogenase (G6P-A) | NADP + 6-O-phosphonato-alpha-D-glucopyranose <=> NADPH + H+ + 6-phospho-D-glucono-1-5-lactone | cytosol | 1.1.1.49 | bfr:BF1854 | -
Monocarboxylic acid amide amidohydrolase | Monocarboxylic acid amide + H2O <=> Carboxylic acid + NH3 | cytosol | 3.5.1.4 | lagg:B0E33_10030 or vei:Veis_0353 | -
rxn02425 | H2O + L-methylmalonyl-CoA => CoA + H+ + Methylmalonate | cytosol | - | spot:G6548_17045 | -
R05617_c | 37 1-4-Dihydroxy-2-naphthoate + 14 Farnesylfarnesylgeraniol <=> 27 CO2 + 14 PPi + 135 H+ + 47 2dmmq7 | cytosol | - | bfr:BF3710 | -
Cellobiose 2-epimerase | beta-Cellobiose <=> D-Glucosyl-D-mannose | cytosol | 5.1.3.11 | bfs:BF9343_0739 | -
Os03g0599800 protein | UDP-L-arabinofuranose <=> UDP-L-arabinose | cytosol | 5.4.99.30 | masw:AM586_07400 | -
[enzyme]-S-sulfanylcysteine:tRNA-uridine sulfurtransferase(ATP-hydrolysing) | tRNA uridine + C15812 + ATP <=> tRNA containing s2U + C15811 + PPi + AMP | cytosol | 2.8.1.4 | bfs:BF9343_1277 or bfr:BF4001 or bfs:BF9343_0172 | -
Glycodeoxycholate amidohydrolase | Glycodeoxycholate + H2O <=> Deoxycholate + Glycine | cytosol | 3.5.1.24 | adp:NCTC12871_00060 | -
Taurodeoxycholate amidohydrolase | Taurodeoxycholate + H2O <=> Taurine + Deoxycholate | cytosol | 3.5.1.24 | adp:NCTC12871_00060 | -
Nicotinate Nucleotide Pyrophosphate Phosphoribosyltransferase Carboxylating | H+ + 5 PRPP + 3 Quinolinate => 13 CO + 6 PPi + 3 Nicotinate ribonucleotide | cytosol | - | bfr:BF1469 | -
tRNA containing 5-carboxymethylaminomethyl-2-thiouridine:oxygenoxidoreductase | tRNA containing cnm5s2U + H2O + O2 <=> tRNA containing 5-aminomethyl-2-thiouridine + H2O2 + Glyoxalate | cytosol | 1.5.3.- | shd:SUTH_02364 | -
S-adenosyl-L-methionine:tRNA 5-methylaminomethyl-2-thiouridinemethyltransferase | tRNA containing 5-aminomethyl-2-thiouridine + S-Adenosyl-L-methionine <=> tRNA containing 5-methylaminomethyl-2-thiouridylate + S-Adenosyl-homocysteine + H+ | cytosol | 2.1.1.61 | shd:SUTH_02364 | -
NADH:(quinone-acceptor) oxidoreductase | Vitamin K + NADH + H+ <=> Reduced Vitamin K + NAD | cytosol | 1.6.5.2 | saci:Sinac_3880 | -
1.3.1.10-RXN | Acyl-[acyl-carrier protein] + NADP <=> trans-2,3-Dehydroacyl-[acyl-carrier protein] + NADPH + H+ | cytosol | 1.3.1.10, 1.3.1.104, 1.3.1.39 | bfr:BF0972 | -
Methanol Hydrogen Peroxide Oxidoreductase | H2O2 + Methanol => Formaldehyde + 2 H2O | cytosol | 1.11.1.21, 1.11.1.6, 1.11.1.7 | bfr:BF1245 | -
rxn03282 | 5beta-Cholestane-3alpha,7alpha,26-triol + NAD <=> NADH + H+ + 3alpha,7alpha-Dihydroxy-5beta-cholestan-26-al | cytosol | 1.1.1.1 | bfr:BF1290 | -
3alpha,7alpha-Dihydroxy-5beta-cholestan-26-al:NAD+ oxidoreductase | 3alpha,7alpha-Dihydroxy-5beta-cholestan-26-al + H2O + NAD <=> 3alpha,7alpha-Dihydroxy-5beta-cholestanate + NADH + 2 H+ | cytosol | 1.2.1.3 | sld:T261_0279 | -
Se-Adenosylselenohomocysteine hydrolase | Se-Adenosylselenohomocysteine + H2O <=> Selenohomocysteine + Adenosine | cytosol | 3.3.1.1 | bfr:BF4468 | -
Protein N6 Octanoyl Lysine Sulfur Sulfurtransferase | 2 S + S-Adenosyl-L-methionine + Protein N6-(octanoyl)lysine <=> L-Methionine + H+ + 5'-Deoxyadenosine + Protein N6-(lipoyl)lysine | cytosol | - | bfr:BF0976 | -
Fadh2:Nad+ Oxidoreductase | NADH + FAD + H+ <=> NAD + FADH2 | cytosol | 1.5.1.37 | psil:PMA3_18105 | -
Reduced-Riboflavin:Nad+ Oxidoreductase | NADH + 2 H+ + Riboflavin <=> Reduced riboflavin + NAD | cytosol | 1.5.1.30, 1.5.1.41 | psil:PMA3_18105 | -
CDP-Diacylglycerol pyrophostatase (n-C16:0) | CDP-1,2-dihexadecanoylglycerol + H2O <=> CMP + H+ + 1,2-dihexadecanoyl-sn-glycerol 3-phosphate | cytosol | 3.6.1.26 | - | -
Phospholipase A1 (phosphatidate, n-C16:0) (periplasm) | 1,2-dihexadecanoyl-sn-glycerol 3-phosphate + H2O <=> 2-hexadecanoyl-sn-glycerol 3-phosphate + H+ + Palmitate | cytosol | 3.1.1.32 | - | -
Lysophospholipase L2 (2-acylglycerophosphotidate, n-C16:0) | H2O + 2-hexadecanoyl-sn-glycerol 3-phosphate <=> 2 H+ + Glycerol-3-phosphate + Palmitate | cytosol | 3.1.1.5 | - | -
Lysophospholipase L2 (2-acylglycerophosphotidate, n-C14:0) | 2-tetradecanoyl-sn-glycerol 3-phosphate + H2O <=> Myristic acid + 2 H+ + Glycerol-3-phosphate | cytosol | 3.1.1.5 | - | -
Phosphatidylglycerol synthase (n-C14:0) | CDP-1,2-ditetradecanoylglycerol + Glycerol-3-phosphate <=> CMP + Phosphatidylglycerophosphate ditetradecanoyl | cytosol | 2.7.8.5 | - | -
Lipid composition | 0.005 Phosphatidylglycerophosphate ditetradecanoyl + 0.005 Phosphatidylglycerophosphate dihexadecanoyl + 0.005 Phosphatidylglycerol dioctadecanoyl + 0.005 Diglucosyl-1,2 dipalmitoylglycerol + 0.005 Diglucosyl-1,2 dimyristoylglycerol + 0.005 Monoglucosyl-1,2 dipalmitoylglycerol + 0.005 Monoglucosyl-1,2 dimyristoylglycerol => Lipid | cytosol | - | - | -
Phosphatidylglycerol synthase (n-C16:0) | Glycerol-3-phosphate + CDP-1,2-dihexadecanoylglycerol <=> CMP + Phosphatidylglycerophosphate dihexadecanoyl | cytosol | 2.7.8.5 | - | -
Phosphatidylglycerol synthase (n-C18:0) | Glycerol-3-phosphate + CDP-1,2-dioctadecanoylglycerol <=> CMP + Phosphatidylglycerophosphate dioctadecanoyl | cytosol | 2.7.8.5 | - | -
phosphatidylglycerol phosphate phosphatase (n-C18:0) | Phosphatidylglycerophosphate dioctadecanoyl + H2O <=> Phosphate + H+ + Phosphatidylglycerol dioctadecanoyl | cytosol | 3.1.3.27 | - | -
Lysophospholipase L1 (2-acylglycerophosphotidate, n-C18:0) (periplasm) | H2O + 1-octadecanoyl-sn-glycerol 3-phosphate <=> H+ + Glycerol-3-phosphate + ocdca | cytosol | 3.1.1.5 | - | -
Phospholipase A2 (phosphatidate, n-C18:0) (periplasm) | H2O + 1,2-dioctadecanoyl-sn-glycerol 3-phosphate <=> 1-octadecanoyl-sn-glycerol 3-phosphate + 2 H+ + ocdca | cytosol | 3.1.1.4 | - | -
Phospholipase A1 (phosphatidate, n-C14:0) (periplasm) | H2O + 1,2-ditetradecanoyl-sn-glycerol 3-phosphate <=> H+ + Myristic acid + 2-tetradecanoyl-sn-glycerol 3-phosphate | cytosol | 3.1.1.32 | - | -
diacylglycerol kinase (n-C16:0) | 1,2-Diacyl-sn-glycerol dihexadecanoyl + ATP <=> ADP + 1,2-dihexadecanoyl-sn-glycerol 3-phosphate | cytosol | 2.7.1.107 | - | -
Cofactor Pool | 0.005 Mn2+ + 0.005 Na+ + 0.005 Ca2+ + 0.005 K+ + 0.005 BIOT + 0.005 PAN + 0.005 Pyridoxol + 0.005 Folate + 0.005 Nicotinamide + 0.005 ABEE + 0.005 Riboflavin + 0.005 Thiamin + 0.005 Co2+ + 0.005 Mg + 0.005 Fe2+ + 0.005 Cl- + 0.005 Acetyl-CoA + 0.0005 CoA + 0.0005 FAD + 0.005 NAD + 0.005 NADH + 0.005 NADP + 0.005 NADPH + 0.005 ATP + 0.005 ADP + 0.5 Phosphate + 0.005 PPi + 0.005 GTP + 0.005 GDP => Cofactor Pool | cytosol | - | - | -
DNA replication | dATP + 0.5 dCTP + TTP + 0.5 dGTP + 4 ATP + H2O => DNA replication + 4 ADP + 4 Phosphate + PPi | cytosol | - | - | -
CDP-Diacylglycerol pyrophostatase (n-C18:0) | CDP-1,2-dioctadecanoylglycerol + H2O <=> 1,2-dioctadecanoyl-sn-glycerol 3-phosphate + CMP + H+ | cytosol | 3.6.1.26 | - | -
Fatty acid oxidation (tetradecanoate) | 6 NADH + PPi + AMP + 7 Acetyl-CoA + 7 H+ + 6 FADH2 => 6 H2O + ATP + 6 NAD + 7 CoA + 6 FAD + Myristic acid | cytosol | - | - | -
Fatty acid oxidation (octadecanoate) | 8 NADH + PPi + AMP + 9 Acetyl-CoA + 9 H+ + 8 FADH2 => ocdca + 8 H2O + ATP + 8 NAD + 9 CoA + 8 FAD | cytosol | - | - | -
palmitoyl-UDP-glucosyltransferase (monoglucosyl) | UDP-glucose + 1,2-Diacyl-sn-glycerol dihexadecanoyl <=> UDP + Monoglucosyl-1,2 dipalmitoylglycerol | cytosol | - | - | -
palmitoyl-UDP-glucosyltransferase (diglucosyl) | UDP-glucose + Monoglucosyl-1,2 dipalmitoylglycerol <=> UDP + Diglucosyl-1,2 dipalmitoylglycerol | cytosol | - | - | -
CDP-Diacylglycerol pyrophostatase (n-C14:0) | CDP-1,2-ditetradecanoylglycerol + H2O <=> 1,2-ditetradecanoyl-sn-glycerol 3-phosphate + CMP + H+ | cytosol | 3.6.1.26 | - | -
diacylglycerol kinase (n-C14:0) | 1,2-Diacyl-sn-glycerol ditetradecanoyl + ATP <=> ADP + 1,2-ditetradecanoyl-sn-glycerol 3-phosphate | cytosol | 2.7.1.107 | - | -
myristoyl-UDP-glucosyltransferase (monoglucosyl) | UDP-glucose + 1,2-Diacyl-sn-glycerol ditetradecanoyl <=> UDP + Monoglucosyl-1,2 dimyristoylglycerol | cytosol | - | - | -
myristoyl-UDP-glucosyltransferase (diglucosyl) | UDP-glucose + Monoglucosyl-1,2 dimyristoylglycerol <=> UDP + Diglucosyl-1,2 dimyristoylglycerol | cytosol | - | - | -
RNA transcription | 0.5 CTP + 0.5 UTP + 2 ATP + 0.5 GTP + H2O => RNA transcription + 2 ADP + 2 Phosphate + PPi | cytosol | - | - | -
Sodium Pump | H2O [extracellular] + ATP [cytosol] + 2 K+ [extracellular] + 3 Na+ [extracellular] <=> ADP [cytosol] + Phosphate [cytosol] + H+ [cytosol] + 2 K+ [cytosol] + 3 Na+ [cytosol] | several | 3.6.3.9, 7.2.2.l | - | -
B-Ketoacyl Synthetase (Palmitate, N-C16:0) | 14 NADPH + Acetyl-CoA + 20 H+ + 7 Malonyl-CoA => 6 H2O + 14 NADP + 8 CoA + 7 CO2 + Palmitate | cytosol | - | - | -
rxn40643_c | 3 Reduced-flavodoxins + 4 O2 + 2 L-Arginine + 4 H+ <=> 2 NO + 3 Oxidized-flavodoxins + 4 H2O + 2 Citrulline | cytosol | 1.14.14.47 | - | -
protoporphyrinogen oxidase (anaerobic) | 3 Fumarate + ProtoporphyrinogenIX <=> 3 Succinate + Protoporphyrin | cytosol | 1.3.3.4 | - | -

Genes: pgs:CPT03_12245, ctx:Clo1313_2861, ttf:THTE_2820, alus:STSP2_02529, bfr:BF3244, alus:STSP2_02465, bcac:CGC64_03275, bfs:BF9343_1591, tsc:TSC_c19250, luo:HHL09_23130, vbl:L21SP4_02132, bfs:BF9343_0029, bfb:VU15_01205, bfs:BF9343_0156, ttj:TTHB032, bfb:VU15_03025, fgl:EM308_03155, grc:GI584_08315, bfs:BF9343_1733, alus:STSP2_02551, bfg:BF638R_3232, pmw:B2K_29645, bfb:VU15_03950, lrs:PX52LOC_03356, caby:Cabys_1654, sua:Saut_1873, mpc:Mar181_1915, fln:FLA_1421, kst:KSMBR1_1896, nap:C3L23_00405, smiz:4412673_01428, jaz:YQ44_17620, gba:J421_2715, mai:MICA_2186, pcm:AY601_2202, mfz:AOB57_012800, tjr:TherJR_1765, pep:AQ505_20000, sbx:CA265_01480, stha:NCTC11429_05170, pek:FFJ24_001360, atm:ANT_22050, nth:Nther_0884, mfo:Metfor_0144, bfr:BF3920, bfr:BF2297, bfg:BF638R_1541, bfs:BF9343_1478, pmu:PM0775, cph:Cpha266_2341, this:HZT40_01845, ag:BAC00523, this:HZT40_01820, bvs:BARVI_07710, bic:LMTR13_10810, mdn:JT25_008190, fcr:HYN56_01755, bfb:VU15_06460, bfr:BF2592, dsx:GD604_01460, bfr:BF1646, bfr:BF1648, bfr:BF4441, tsh:Tsac_2162, bfr:BF1649, bfr:BF1645, cex:CSE_02150, bfr:BF4440, rpc:RPC_0660, azc:AZC_1828, vig:BKP57_10265, hhf:E2K99_05315, salh:HMF8227_00894, bfs:BF9343_2818, bfb:VU15_03505, ttu:TERTU_3750, bfb:VU15_01260, bfr:BF4372, bfs:BF9343_0274, bfs:BF9343_2813, bis:DXK01_002960, bfg:BF638R_0824, dun:FDZ78_00815, bfr:BF0940, lys:LBYS11_15145, cth:Cthe_0605, bfs:BF9343_3263, aso:SFBmNL_00249, aap:NT05HA_0610, bfr:BF3823, agd:FRZ59_04470, hals:D7D81_17375, bfs:BF9343_2698, btm:MC28_4469, asm:MOUSESFB_0218, afla:FHG64_01435, bst:GYO_0252, ssr:SALIVB_1124, gmc:GY4MC1_0317, bfr:BF1618, bfr:BF0024, bfs:BF9343_1555, sta:STHERM_c19760, vbl:L21SP4_02476, tpi:TREPR_3204, bfs:BF9343_2943, bue:BRPE67_ACDS02010, bgo:BM43_1044, bul:BW21_3430, hhy:Halhy_4875, buz:AYM40_01460, bfs:BF9343_1544, bfr:BF3529, bdo:EL88_22440, bfs:BF9343_2041, asg:FB03_06435, sld:T261_0279, bfs:BF9343_2309, psf:PSE_3210, puf:UFO1_2904, pft:JBW_01759, cyp:PCC8801_3267, fer:FNB15_04195, alus:STSP2_00020, bbt:BBta_6984, bfs:BF9343_1594, aol:S58_11700, taz:TREAZ_1731, bfs:BF9343_0737, rmr:Rmar_2440, gfo:GFO_2283, dba:Dbac_1254, kst:KSMBR1_2007, dat:HRM2_10850, bfr:BF1665, bfr:BF3900, pbor:BSF38_00473, bfs:BF9343_2695, btho:Btheta7330_02882, bic:LMTR13_09660, bfr:BF3453, bfs:BF9343_0230, sphn:BV902_06600, bfs:BF9343_0475, bfs:BF9343_4081, bfs:BF9343_1347, bfr:BF4576, bfr:BF3545, bfs:BF9343_3165, deu:DBW_0252, bfr:BF0991, pfla:Pflav_073950, bfr:BF1406, bfr:BF0061, bvs:BARVI_07010, mik:FOE78_04005, dsa:Desal_2867, oaq:DZC78_05535, alm:AO498_13515, mmw:Mmwyl1_0488, tez:BKM78_09430, bfs:BF9343_3450, rva:Rvan_3095, gct:GC56T3_2854, bfb:VU15_04290, bfr:BF3209, bfr:BF1080, bfr:BF3762, bfr:BF3761, bfr:BF2523, bfs:BF9343_0135, bme:BMEI1779, bfr:BF3340, mmb:Mmol_1788, llm:llmg_2331, bfr:BF1854, lagg:B0E33_10030, vei:Veis_0353, blm:BLLJ_1622, spot:G6548_17045, bfr:BF3710, bfs:BF9343_0739, masw:AM586_07400, bfs:BF9343_1277, bfr:BF4001, bfs:BF9343_0172, adp:NCTC12871_00060, bfr:BF1469, shd:SUTH_02364, saci:Sinac_3880, bfr:BF0972, bfr:BF1245, bfr:BF1290, bfr:BF4468, vqi:CCZ37_04540, bfr:BF0976, psil:PMA3_18105